Reactions with no subsystem in Pseudomonas putida KT2440 (part 1 of 2)
Subsystem of Pseudomonas putida KT2440 (brsynth/rptools), a genome-scale metabolic model of Pseudomonas putida KT2440. It holds 388 reactions and 272 genes.

1. R1080E900
   4-aminobutanoate [periplasmic space] <=> 4-aminobutanoate [extracellular region]

2. R11308286
   L-threonine [periplasmic space] <=> L-threonine [extracellular region]

3. R15F4E9E9
   L-lysine [periplasmic space] <=> L-lysine [extracellular region]
   Genes: Q88NK1_PSEPK

4. R19BF3F24
   isocitrate [periplasmic space] <=> isocitrate [extracellular region]
   Genes: Q88MZ9_PSEPK

5. R19CB1F, EC 3.6.3.25
   H2O [cytoplasm] + ATP [cytoplasm] + sulfate [periplasmic space] => H(+) [cytoplasm] + sulfate [cytoplasm] + ADP [cytoplasm] + phosphate [cytoplasm]
   Genes: CYSA_PSEPK and Q88CK9_PSEPK and Q88CL0_PSEPK and Q88CL1_PSEPK

6. R2B73E04
   2 Na(+) [extracellular region] + sulfate [extracellular region] <=> 2 Na(+) [cytoplasm] + sulfate [cytoplasm]
   Genes: Q88FZ5_PSEPK

7. R2C8EFA01
   2 H(+) [periplasmic space] + Na(+) [cytoplasm] => 2 H(+) [cytoplasm] + Na(+) [periplasmic space]
   Genes: NHAA1_PSEPK

8. R825FDCF6
   Na(+) [periplasmic space] + phenylacetate [periplasmic space] <=> Na(+) [cytoplasm] + phenylacetate [cytoplasm]
   Genes: Q88HT1_PSEPK

9. R9C1EFB5A
   3 H(+) [periplasmic space] + 2 Na(+) [cytoplasm] => 3 H(+) [cytoplasm] + 2 Na(+) [periplasmic space]
   Genes: NHAB_PSEPK

10. RA136C28C
   L-proline [periplasmic space] + Na(+) [periplasmic space] => L-proline [cytoplasm] + Na(+) [cytoplasm]
   Genes: Q88D81_PSEPK

11. biomass
   5e-05 NADH + 0.21 L-proline + 0.035 putrescine + 6e-06 CoA + 0.136 UTP + 0.0005 ferroheme o + 0.09 L-histidine + 0.001 AMP + 0.428 L-leucine + 0.241 L-threonine + 0.229 L-asparagine + 0.0005 Phosphatidylglycerol (didodecanoyl, n-C12:0) + 0.402 L-valine + 45.5608 H2O + 5e-05 acetyl-CoA + 0.0005 Phosphatidylethanolamine (dioctadec-11-enoyl, n-C18:1) + 0.276 L-isoleucine + 0.0005 Phosphatidylethanolamine (didodecanoyl, n-C12:0) + 0.0247 dATP + 0.582 glycine + 45.7318 ATP + 0.0005 (R)-1,2-distearoylphosphatidylethanolamine zwitterion + 0.05 (6S)-5-methyl-5,6,7,8-tetrahydrofolate + 0.488 L-alanine + 0.0005 1,2-dihexadecanoyl-sn-glycero-3-phosphoethanolamine + 0.0005 1,2-dihexadecanoyl-sn-glycero-3-phospho-(1'-sn-glycerol) + 1e-05 FAD + 0.0254 dGTP + 0.0254 dCTP + 0.25 L-glutamine + 0.0247 dTTP + 0.229 L-aspartate + 0.0005 cyclopropane phosphatidylethanolamine (dihexadec-9,10-cyclo-anoyl, n-C16:0 cyclo) + 0.0005 cyclopropane phosphatidylethanolamine (dioctadec-11,12-cyclo-anoyl, n-C18:0 cyclo + 0.0005 cyclopropane phosphatidylglycerol (dihexadec-9,10-cyclo-anoyl, n-C16:0 cyclo) + 0.0005 cyclopropane phosphatidylglycerol (dioctadec-11,12-cyclo-anoyl, n-C18:0 cyclo) + 0.00013 NADP(+) + 0.203 GTP + 0.205 L-serine + 0.087 L-cysteine + 0.0004 NADPH + 0.146 L-methionine + 0.126 CTP + 0.281 L-arginine + 0.0005 1,2-di-(9Z-hexadecenoyl)-sn-glycero-3-phosphoethanolamine + 0.003 UDP-D-glucose + 0.0005 phosphatidylglycerol (dioctadecanoyl, n-C18:0) + 0.131 L-tyrosine + 0.326 L-lysine + 0.00215 NAD(+) + 0.0005 siroheme + 0.25 L-glutamate + 3e-06 succinyl-CoA + 0.054 L-tryptophan + 0.176 L-phenylalanine => Biomass + 45.5603 H(+) + 0.7302 diphosphate + 45.5608 ADP + 45.5628 phosphate  (cytoplasm)

12. RCB3891E7
   Na(+) [extracellular region] + hydrogencarbonate [extracellular region] <=> Na(+) [cytoplasm] + hydrogencarbonate [cytoplasm]

13. R907BF640
   H(+) + hydrogencarbonate <=> Carbonic acid  (cytoplasm)

14. R8CBC4E4B
   CO2 + H2O <=> Carbonic acid  (cytoplasm)
   Genes: Q88RM9_PSEPK

15. RBC690E01
   Na(+) [periplasmic space] <=> Na(+) [extracellular region]

16. RC1B1BF31
   Na(+) [periplasmic space] + L-glutamate [periplasmic space] => Na(+) [cytoplasm] + L-glutamate [cytoplasm]
   Genes: Q88P57_PSEPK

17. RBCF0DD64
   2-oxoglutarate + L-phenylalanine <=> enol-phenylpyruvate + L-glutamate  (cytoplasm)
   Genes: Q88GX7_PSEPK or Q88LG1_PSEPK

18. R1AEEC0DD
   toluene [periplasmic space] <=> toluene [extracellular region]
   Genes: pWW0_127

19. R1D664E61
   H(+) [periplasmic space] + phosphate [periplasmic space] <=> H(+) [cytoplasm] + phosphate [cytoplasm]

20. R1DF65235
   L-valine [periplasmic space] <=> L-valine [extracellular region]

21. R1EE68893, EC 1.3.1.10
   trans-Hexadec-2-enoyl-[acp] + NADPH => Palmitoyl-ACP (n-C16:0ACP) + NADP(+)  (cytoplasm)

22. RA89FF836, EC 2.3.1.51
   Palmitoyl-ACP (n-C16:0ACP) + 1-hexadecanoyl-sn-glycerol 3-phosphate => 1,2-dihexadecanoyl-sn-glycero-3-phosphate + holo-[acyl-carrier protein]  (cytoplasm)
   Genes: Q88LT3_PSEPK

23. RCF698936, EC 2.7.7.41
   H(+) + 1,2-dihexadecanoyl-sn-glycero-3-phosphate + CTP => diphosphate + CDP-1,2-dihexadecanoylglycerol  (cytoplasm)
   Genes: Q88MH5_PSEPK

24. R7652F436, EC 2.7.8.5
   CDP-1,2-dihexadecanoylglycerol + sn-glycerol 3-phosphate => H(+) + CMP + 1,2-dipalmitoyl-phosphatidylglycerol-phosphate  (cytoplasm)
   Genes: Q88FJ8_PSEPK

25. R122ED981
   H2O [cytoplasm] + ATP [cytoplasm] + 1,2-dipalmitoyl-phosphatidylglycerol-phosphate [cytoplasm] => H(+) [cytoplasm] + 1,2-dipalmitoyl-phosphatidylglycerol-phosphate [periplasmic space] + ADP [cytoplasm] + phosphate [cytoplasm]
   Genes: MSBA_PSEPK

26. R91E16213, EC 3.1.3.27
   H2O + 1,2-dipalmitoyl-phosphatidylglycerol-phosphate => 1,2-dihexadecanoyl-sn-glycero-3-phospho-(1'-sn-glycerol) + phosphate  (periplasmic space)
   Genes: Q88QH3_PSEPK

27. R6E042E25
   2 1,2-dihexadecanoyl-sn-glycero-3-phospho-(1'-sn-glycerol) <=> tetrahexadecanoyl cardiolipin + glycerol  (periplasmic space)
   Genes: CLSA_PSEPK

28. R3983A319
   glycerol [periplasmic space] <=> glycerol [cytoplasm]
   Genes: Q88NX7_PSEPK

29. R4E84938F
   glycerol [periplasmic space] <=> glycerol [extracellular region]
   Genes: Q88MX3_PSEPK or Q88P34_PSEPK

30. R8C60B3E4
   2 Phosphatidylglycerol (dioctadec-11-enoyl, n-C18:1) <=> tetraoctadec-11-enoyl cardiolipin + glycerol  (periplasmic space)
   Genes: CLSA_PSEPK

31. R8F81B92
   tetrahexadec-9-enoyl cardiolipin + glycerol <=> 2 phosphatidylglycerol (dihexadec-9-enoyl, n-C16:1)  (periplasmic space)
   Genes: CLSA_PSEPK

32. RB9381B4A
   2 Phosphatidylglycerol (didodecanoyl, n-C12:0) <=> Cardiolipin (tetradodecanoyl, n-C12:0) + glycerol  (periplasmic space)
   Genes: CLSA_PSEPK

33. RF8B85B63
   Cardiolipin (tetraoctadecanoyl, n-C18:0) + glycerol <=> 2 phosphatidylglycerol (dioctadecanoyl, n-C18:0)  (periplasmic space)
   Genes: CLSA_PSEPK

34. RA9C56CEF, EC 3.1.3.27
   H2O + 1,2-dipalmitoyl-phosphatidylglycerol-phosphate => 1,2-dihexadecanoyl-sn-glycero-3-phospho-(1'-sn-glycerol) + phosphate  (cytoplasm)
   Genes: Q88QH3_PSEPK

35. R973F43E, EC 2.7.8.8
   CDP-1,2-dihexadecanoylglycerol + L-serine => H(+) + CMP + 1,2-dihexadecanoyl-sn-glycero-3-phospho-L-serine  (cytoplasm)
   Genes: Q88DZ1_PSEPK or Q88GQ4_PSEPK

36. RE04BD7B2, EC 4.1.1.65
   H(+) + 1,2-dihexadecanoyl-sn-glycero-3-phospho-L-serine => CO2 + 1,2-dihexadecanoyl-sn-glycero-3-phosphoethanolamine  (cytoplasm)
   Genes: PSD_PSEPK

37. R27DBCFF
   H2O [cytoplasm] + ATP [cytoplasm] + 1,2-dihexadecanoyl-sn-glycero-3-phosphoethanolamine [cytoplasm] => H(+) [cytoplasm] + 1,2-dihexadecanoyl-sn-glycero-3-phosphoethanolamine [periplasmic space] + ADP [cytoplasm] + phosphate [cytoplasm]
   Genes: MSBA_PSEPK

38. R40510C05
   H(+) + (R)-3-Hydroxyoctanoyl-[acyl-carrier protein] + CoA <=> (R)-Hydroxyoctanoyl-CoA + holo-[acyl-carrier protein]  (cytoplasm)
   Genes: PHAG_PSEPK

39. R9685B357, EC 1.1.1.36
   H(+) + NADPH + 3-oxooctanoyl-CoA <=> (R)-Hydroxyoctanoyl-CoA + NADP(+)  (cytoplasm)
   Genes: Q88LL6_PSEPK

40. RB67AD4E5_2
   Medium-chain length Polyhydroxyalkanoate growing. + (R)-Hydroxyoctanoyl-CoA => CoA + C8:0-Medium-chain length Polyhydroxyalkanoate.  (cytoplasm)
   Genes: Q88D23_PSEPK or Q88D25_PSEPK

41. R2A5B0BFE
   Medium-chain length Polyhydroxyalkanoate (Total) <=> C10:0-Medium-chain length Polyhydroxyalkanoate. + C12:0-Medium-chain length Polyhydroxyalkanoate. + C6:0-Medium-chain length Polyhydroxyalkanoate + C8:0-Medium-chain length Polyhydroxyalkanoate.  (cytoplasm)

42. R9CBA3DDA_2
   CoA + C10:0-Medium-chain length Polyhydroxyalkanoate. => Medium-chain length Polyhydroxyalkanoate growing. + (R)-Hydroxydecanoyl-CoA  (cytoplasm)
   Genes: Q88D24_PSEPK

43. R86319ACD_1
   Medium-chain length Polyhydroxyalkanoate growing. + (R)-Hydroxyhexanoyl-CoA => CoA + C6:0-Medium-chain length Polyhydroxyalkanoate  (cytoplasm)
   Genes: Q88D23_PSEPK or Q88D25_PSEPK

44. R86319ACD_2
   CoA + C6:0-Medium-chain length Polyhydroxyalkanoate => Medium-chain length Polyhydroxyalkanoate growing. + (R)-Hydroxyhexanoyl-CoA  (cytoplasm)
   Genes: Q88D24_PSEPK

45. R9CBA3DDA_1
   Medium-chain length Polyhydroxyalkanoate growing. + (R)-Hydroxydecanoyl-CoA => CoA + C10:0-Medium-chain length Polyhydroxyalkanoate.  (cytoplasm)
   Genes: Q88D23_PSEPK or Q88D25_PSEPK

46. RA5FC4DE2_1
   Medium-chain length Polyhydroxyalkanoate growing. + (3R)-hydroxydodecanoyl-CoA => CoA + C12:0-Medium-chain length Polyhydroxyalkanoate.  (cytoplasm)
   Genes: Q88D23_PSEPK or Q88D25_PSEPK

47. RA5FC4DE2_2
   CoA + C12:0-Medium-chain length Polyhydroxyalkanoate. => Medium-chain length Polyhydroxyalkanoate growing. + (3R)-hydroxydodecanoyl-CoA  (cytoplasm)
   Genes: Q88D24_PSEPK

48. RB1A41720_1
   (3R)-hydroxytetradecanoyl-CoA + Medium-chain length Polyhydroxyalkanoate growing. => CoA + C14:0-Medium-chain length Polyhydroxyalkanoate.  (cytoplasm)
   Genes: Q88D23_PSEPK or Q88D25_PSEPK

49. RB1A41720_2
   CoA + C14:0-Medium-chain length Polyhydroxyalkanoate. => (3R)-hydroxytetradecanoyl-CoA + Medium-chain length Polyhydroxyalkanoate growing.  (cytoplasm)
   Genes: Q88D24_PSEPK

50. R51FA8294
   (3R)-hydroxytetradecanoyl-CoA + holo-[acyl-carrier protein] <=> H(+) + CoA + HMA  (cytoplasm)
   Genes: PHAG_PSEPK

51. R7FB4E6F6, EC 1.1.1.36
   (3R)-hydroxytetradecanoyl-CoA + NADP(+) <=> H(+) + NADPH + 3-oxotetradecanoyl-CoA  (cytoplasm)
   Genes: Q88LL6_PSEPK

52. RBCD76BDD_2
   Medium-chain length Polyhydroxyalkanoate growing. + (R)-Hydroxydodecanoyl-5-en-CoA => CoA + C12:1-Medium-chain length Polyhydroxyalkanoate.  (cytoplasm)
   Genes: Q88D23_PSEPK or Q88D25_PSEPK

53. RBCD76BDD_1
   CoA + C12:1-Medium-chain length Polyhydroxyalkanoate. => Medium-chain length Polyhydroxyalkanoate growing. + (R)-Hydroxydodecanoyl-5-en-CoA  (cytoplasm)
   Genes: Q88D24_PSEPK

54. RD3453493_2
   Medium-chain length Polyhydroxyalkanoate growing. + (R)-3-hydroxy-cis-myristol-7-eoyl-CoA => CoA + C14:1-Medium-chain length Polyhydroxyalkanoate.  (cytoplasm)
   Genes: Q88D23_PSEPK or Q88D25_PSEPK

55. RD3453493_1
   CoA + C14:1-Medium-chain length Polyhydroxyalkanoate. => Medium-chain length Polyhydroxyalkanoate growing. + (R)-3-hydroxy-cis-myristol-7-eoyl-CoA  (cytoplasm)
   Genes: Q88D24_PSEPK

56. R6FEF2279
   H(+) + CoA + (R)-3-hydroxy-cis-myristol-7-eoyl-[acyl-carrier protein] <=> (R)-3-hydroxy-cis-myristol-7-eoyl-CoA + holo-[acyl-carrier protein]  (cytoplasm)
   Genes: PHAG_PSEPK

57. R5D538BAC
   CoA + (R)-3-Hydroxyhexanoyl-[acp] <=> (R)-Hydroxyhexanoyl-CoA + holo-[acyl-carrier protein]  (cytoplasm)
   Genes: PHAG_PSEPK

58. R5D46FAC, EC 1.1.1.36
   H(+) + NADPH + 3-oxohexanoyl-CoA <=> (R)-Hydroxyhexanoyl-CoA + NADP(+)  (cytoplasm)
   Genes: Q88LL6_PSEPK

59. R79677A61, EC 1.8.2.2
   4 H(+) + methanesulfonate + 3 NADPH <=> 3 H2O + 3 NADP(+) + methanethiol  (cytoplasm)

60. R8412ECAC
   H(+) + NADPH + 3-oxododecanoyl-CoA <=> (3R)-hydroxydodecanoyl-CoA + NADP(+)  (cytoplasm)
   Genes: Q88LL6_PSEPK

61. R8EA6DDFE
   CoA + (R)-3-Hydroxydodecanoyl-[acp] <=> (3R)-hydroxydodecanoyl-CoA + holo-[acyl-carrier protein]  (cytoplasm)
   Genes: PHAG_PSEPK

62. R6ED3F712
   H(+) + CoA + (R)-3-Hydroxydecanoyl-[acyl-carrier protein] <=> (R)-Hydroxydecanoyl-CoA + holo-[acyl-carrier protein]  (cytoplasm)
   Genes: PHAG_PSEPK

63. R9EF8E3C1, EC 1.1.1.36
   H(+) + NADPH + 3-oxodecanoyl-CoA <=> (R)-Hydroxydecanoyl-CoA + NADP(+)  (cytoplasm)
   Genes: Q88LL6_PSEPK

64. RBBC84073, EC 1.1.1.100
   H(+) + acetoacetyl-[acyl-carrier protein] + NADPH <=> NADP(+) + (3R)-3-hydroxyacyl-[acyl-carrier-protein]  (cytoplasm)
   Genes: Q88LL6_PSEPK

65. RED98F8A5, EC 4.2.1.58
   (3R)-3-hydroxyacyl-[acyl-carrier-protein] => H2O + But-2-enoyl-[acyl-carrier protein]  (cytoplasm)
   Genes: FABA_PSEPK or FABZ_PSEPK

66. R1F9AFA1B, EC 2.3.1.86
   H(+) + But-2-enoyl-[acyl-carrier protein] + NADPH => NADP(+) + Butyryl-ACP (n-C4:0ACP)  (cytoplasm)

67. REC0B0539, EC 1.1.1.100
   H(+) + 3-Oxooctadecanoyl-[acyl-carrier protein] + NADPH <=> NADP(+) + R-3-Hydroxyoctadecanoyl-acyl-carrierprotein-  (cytoplasm)
   Genes: Q88LL6_PSEPK

68. R29F61C9A, EC 2.3.1.86
   2 H(+) + carboxyacetyl-[acyl-carrier protein] + Butyryl-ACP (n-C4:0ACP) => CO2 + 3-Oxohexanoyl-[acp] + holo-[acyl-carrier protein]  (cytoplasm)
   Genes: Q88FC3_PSEPK or Q88LL4_PSEPK

69. REFAD1CDA
   H(+) + CoA + (R)-3-hydroxy-cis-dodec-5-enoyl-[acyl-carrier protein] <=> (R)-Hydroxydodecanoyl-5-en-CoA + holo-[acyl-carrier protein]  (cytoplasm)
   Genes: PHAG_PSEPK

70. RB67AD4E5_1
   CoA + C8:0-Medium-chain length Polyhydroxyalkanoate. => Medium-chain length Polyhydroxyalkanoate growing. + (R)-Hydroxyoctanoyl-CoA  (cytoplasm)
   Genes: Q88D24_PSEPK

71. RB728BAF9, EC 2.3.1.15
   2 H(+) + Palmitoyl-ACP (n-C16:0ACP) + sn-glycerol 3-phosphate => 1-hexadecanoyl-sn-glycerol 3-phosphate + holo-[acyl-carrier protein]  (cytoplasm)
   Genes: PLSB_PSEPK

72. RE43DE9A6, EC 2.3.1.41
   H(+) + carboxyacetyl-[acyl-carrier protein] + Palmitoyl-ACP (n-C16:0ACP) => CO2 + 3-Oxooctadecanoyl-[acyl-carrier protein] + holo-[acyl-carrier protein]  (cytoplasm)
   Genes: Q88FC3_PSEPK

73. R1F67C160
   H(+) [periplasmic space] + CoA [cytoplasm] + ATP [cytoplasm] + octanoate [periplasmic space] => H(+) [cytoplasm] + diphosphate [cytoplasm] + AMP [cytoplasm] + octanoyl-CoA [cytoplasm]
   Genes: Q88EB6_PSEPK or Q88EB7_PSEPK or Q88KS6_PSEPK

74. R205260EC
   spermidine [periplasmic space] <=> spermidine [extracellular region]

75. R21CF7575, EC 1.3.99.2
   O2 + 2 2-methylpropanoyl-CoA => 2 H2O + 2 (2E)-2-methylpropenoyl-CoA  (cytoplasm)

76. R21F7CCA0
   nicotinate [periplasmic space] <=> nicotinate [extracellular region]

77. R224F566B
   L-aspartate [periplasmic space] <=> L-aspartate [extracellular region]

78. R225E4BA2
   H(+) [periplasmic space] + L-tyrosine [periplasmic space] <=> H(+) [cytoplasm] + L-tyrosine [cytoplasm]
   Genes: Q88EG8_PSEPK or Q88EH1_PSEPK

79. R22A953F2
   4-hydroxy 3-methoxybenzaldehyde [periplasmic space] <=> 4-hydroxy 3-methoxybenzaldehyde [extracellular region]
   Genes: A0A140FWI0_PSEPK

80. R245C42D6, EC 2.3.1.86
   trans-Dodec-2-enoyl-[acp] + NADPH => NADP(+) + Dodecanoyl-ACP (n-C12:0ACP)  (cytoplasm)

81. R722AFF32, EC 2.3.1.86
   2 H(+) + carboxyacetyl-[acyl-carrier protein] + Dodecanoyl-ACP (n-C12:0ACP) => CO2 + 3-Oxotetradecanoyl-[acp] + holo-[acyl-carrier protein]  (cytoplasm)
   Genes: Q88FC3_PSEPK or Q88LL4_PSEPK

82. RD93E660D, EC 2.3.1.15
   H(+) + sn-glycerol 3-phosphate + Dodecanoyl-ACP (n-C12:0ACP) => 1-dodecanoyl-sn-glycerol 3-phosphate + holo-[acyl-carrier protein]  (cytoplasm)
   Genes: PLSB_PSEPK

83. RFE3BA77A, EC 2.3.1.51
   2 H(+) + 1-dodecanoyl-sn-glycerol 3-phosphate + Dodecanoyl-ACP (n-C12:0ACP) => 1,2-didodecanoyl-sn-glycerol 3-phosphate + holo-[acyl-carrier protein]  (cytoplasm)
   Genes: Q88LT3_PSEPK

84. RB186D701, EC 2.7.7.41
   CTP + 1,2-didodecanoyl-sn-glycerol 3-phosphate => diphosphate + CDP-1,2-didodecanoylglycerol  (cytoplasm)
   Genes: Q88MH5_PSEPK

85. R11CAE0A7, EC 2.7.8.5
   CDP-1,2-didodecanoylglycerol + sn-glycerol 3-phosphate => H(+) + CMP + Phosphatidylglycerophosphate (didodecanoyl, n-C12:0)  (cytoplasm)
   Genes: Q88FJ8_PSEPK

86. R9E174981
   H2O [cytoplasm] + ATP [cytoplasm] + Phosphatidylglycerophosphate (didodecanoyl, n-C12:0) [cytoplasm] => H(+) [cytoplasm] + Phosphatidylglycerophosphate (didodecanoyl, n-C12:0) [periplasmic space] + ADP [cytoplasm] + phosphate [cytoplasm]
   Genes: MSBA_PSEPK

87. RD2FBF340, EC 3.1.3.27
   H2O + Phosphatidylglycerophosphate (didodecanoyl, n-C12:0) => Phosphatidylglycerol (didodecanoyl, n-C12:0) + phosphate  (periplasmic space)
   Genes: Q88QH3_PSEPK

88. RBECE8A40, EC 3.1.3.27
   H2O + Phosphatidylglycerophosphate (didodecanoyl, n-C12:0) => Phosphatidylglycerol (didodecanoyl, n-C12:0) + phosphate  (cytoplasm)
   Genes: Q88QH3_PSEPK

89. R883712FA, EC 2.7.8.8
   CDP-1,2-didodecanoylglycerol + L-serine => H(+) + CMP + Phosphatidylserine (didodecanoyl, n-C12:0)  (cytoplasm)
   Genes: Q88DZ1_PSEPK or Q88GQ4_PSEPK

90. R769A0FA8, EC 4.1.1.65
   H(+) + Phosphatidylserine (didodecanoyl, n-C12:0) => CO2 + Phosphatidylethanolamine (didodecanoyl, n-C12:0)  (cytoplasm)
   Genes: PSD_PSEPK

91. RD84CF003
   H2O [cytoplasm] + Phosphatidylethanolamine (didodecanoyl, n-C12:0) [cytoplasm] + ATP [cytoplasm] => H(+) [cytoplasm] + Phosphatidylethanolamine (didodecanoyl, n-C12:0) [periplasmic space] + ADP [cytoplasm] + phosphate [cytoplasm]
   Genes: MSBA_PSEPK

92. R279EB9F4
   H(+) [periplasmic space] + decanoate [periplasmic space] + CoA [cytoplasm] + ATP [cytoplasm] => H(+) [cytoplasm] + diphosphate [cytoplasm] + AMP [cytoplasm] + decanoyl-CoA [cytoplasm]
   Genes: Q88EB6_PSEPK or Q88EB7_PSEPK or Q88KS6_PSEPK

93. R27ABBB1D
   L-serine [periplasmic space] <=> L-serine [extracellular region]

94. R2AE3C679
   H(+) [periplasmic space] + acetate [periplasmic space] => H(+) [cytoplasm] + acetate [cytoplasm]
   Genes: DCTA_PSEPK

95. R2C83AC21
   L-alanine [periplasmic space] <=> L-alanine [extracellular region]

96. R2C96EC4B
   H(+) [periplasmic space] + L-serine [periplasmic space] <=> H(+) [cytoplasm] + L-serine [cytoplasm]
   Genes: Q88GX8_PSEPK

97. R4970FF93, EC 2.7.8.8
   1,2-dioctadec-11-enoyl-sn-glycero-3-cytidine 5'-diphosphate + L-serine => H(+) + CMP + Phosphatidylserine (dioctadec-11-enoyl, n-C18:1)  (cytoplasm)
   Genes: Q88DZ1_PSEPK or Q88GQ4_PSEPK

98. R4745D269, EC 4.1.1.65
   H(+) + Phosphatidylserine (dioctadec-11-enoyl, n-C18:1) => CO2 + Phosphatidylethanolamine (dioctadec-11-enoyl, n-C18:1)  (cytoplasm)
   Genes: PSD_PSEPK

99. R51066AD9
   H2O [cytoplasm] + Phosphatidylethanolamine (dioctadec-11-enoyl, n-C18:1) [cytoplasm] + ATP [cytoplasm] => H(+) [cytoplasm] + Phosphatidylethanolamine (dioctadec-11-enoyl, n-C18:1) [periplasmic space] + ADP [cytoplasm] + phosphate [cytoplasm]
   Genes: MSBA_PSEPK

100. RF5CD294E, EC 2.1.1.79
   2 S-adenosyl-L-methionine + Phosphatidylethanolamine (dioctadec-11-enoyl, n-C18:1) => 3 H(+) + 2 S-adenosyl-L-homocysteine + cyclopropane phosphatidylethanolamine (dioctadec-11,12-cyclo-anoyl, n-C18:0 cyclo  (cytoplasm)
   Genes: Q88JB5_PSEPK

101. RFBCFA536, EC 2.1.1.37
   S-adenosyl-L-methionine + deoxyribonucleic acid <=> H(+) + DNA 5-methylcytosine + S-adenosyl-L-homocysteine  (cytoplasm)
   Genes: Q88FU3_PSEPK

102. R5408CC6D, EC 2.7.8.8
   1,2-dihexadec-9-enoyl-sn-glycero-3-cytidine 5'-diphosphate + L-serine => H(+) + CMP + Phosphatidylserine (dihexadec-9-enoyl, n-C16:1)  (cytoplasm)
   Genes: Q88DZ1_PSEPK or Q88GQ4_PSEPK

103. RBD35B1D0, EC 4.1.1.65
   H(+) + Phosphatidylserine (dihexadec-9-enoyl, n-C16:1) => CO2 + 1,2-di-(9Z-hexadecenoyl)-sn-glycero-3-phosphoethanolamine  (cytoplasm)
   Genes: PSD_PSEPK

104. R381E3064
   H2O [cytoplasm] + ATP [cytoplasm] + 1,2-di-(9Z-hexadecenoyl)-sn-glycero-3-phosphoethanolamine [cytoplasm] => H(+) [cytoplasm] + ADP [cytoplasm] + 1,2-di-(9Z-hexadecenoyl)-sn-glycero-3-phosphoethanolamine [periplasmic space] + phosphate [cytoplasm]
   Genes: MSBA_PSEPK

105. R392438EF, EC 2.1.1.79
   2 S-adenosyl-L-methionine + 1,2-di-(9Z-hexadecenoyl)-sn-glycero-3-phosphoethanolamine => 3 H(+) + 2 S-adenosyl-L-homocysteine + cyclopropane phosphatidylethanolamine (dihexadec-9,10-cyclo-anoyl, n-C16:0 cyclo)  (cytoplasm)
   Genes: Q88JB5_PSEPK

106. R937BAAF6, EC 2.7.8.8
   1,2-dioctadecanoyl-sn-glycero-3-cytidine 5'-diphosphate + L-serine => H(+) + CMP + 1,2-distearoyl-sn-glycero-3-phosphoserine  (cytoplasm)
   Genes: Q88DZ1_PSEPK or Q88GQ4_PSEPK

107. R17C640DD, EC 4.1.1.65
   H(+) + 1,2-distearoyl-sn-glycero-3-phosphoserine => CO2 + (R)-1,2-distearoylphosphatidylethanolamine zwitterion  (cytoplasm)
   Genes: PSD_PSEPK

108. R62D19DD0
   H2O [cytoplasm] + ATP [cytoplasm] + (R)-1,2-distearoylphosphatidylethanolamine zwitterion [cytoplasm] => H(+) [cytoplasm] + (R)-1,2-distearoylphosphatidylethanolamine zwitterion [periplasmic space] + ADP [cytoplasm] + phosphate [cytoplasm]
   Genes: MSBA_PSEPK

109. R2CC14941
   trans-caffeate [periplasmic space] <=> trans-caffeate [extracellular region]

110. R2FC932DD
   L-leucine [periplasmic space] + H2O [cytoplasm] + ATP [cytoplasm] => H(+) [cytoplasm] + L-leucine [cytoplasm] + ADP [cytoplasm] + phosphate [cytoplasm]
   Genes: (Q88DF8_PSEPK and Q88DF9_PSEPK and Q88DG0_PSEPK and Q88DG1_PSEPK and Q88DG2_PSEPK) or (Q88NB2_PSEPK and Q88NB3_PSEPK and Q88NB4_PSEPK and Q88NB5_PSEPK) or (Q88NR4_PSEPK and Q88NR5_PSEPK and Q88NR6_PSEPK and Q88NR7_PSEPK and Q88NR8_PSEPK)

111. R311AC58C
   ferulate [periplasmic space] <=> ferulate [extracellular region]

112. R32763F8C
   H2O [cytoplasm] + ATP [cytoplasm] + pentanesulfonate [periplasmic space] => H(+) [cytoplasm] + ADP [cytoplasm] + pentanesulfonate [cytoplasm] + phosphate [cytoplasm]
   Genes: (Q88R94_PSEPK and Q88R96_PSEPK and SSUB_PSEPK) or (Q88RA0_PSEPK and Q88RA2_PSEPK and TAUB_PSEPK)

113. RDFAF9974
   FMNH2 + O2 + pentanesulfonate => 2 H(+) + sulfite + FMN + H2O + pentanal  (cytoplasm)
   Genes: SSUD_PSEPK

114. R3194CA3D
   H(+) + sulfite + glutathione disulfide + L-cysteine <=> S-sulfo-L-cysteine + 2 glutathione  (cytoplasm)

115. R3342B8E6
   2 H(+) [periplasmic space] + fumarate [periplasmic space] => 2 H(+) [cytoplasm] + fumarate [cytoplasm]
   Genes: DCTA_PSEPK

116. R3399BA08
   Co(2+) [periplasmic space] => Co(2+) [cytoplasm]
   Genes: Q88IP4_PSEPK

117. R34AC6158
   Fe(2+) [extracellular region] + H2O [cytoplasm] + ATP [cytoplasm] => H(+) [cytoplasm] + Fe(2+) [cytoplasm] + ADP [cytoplasm] + phosphate [cytoplasm]
   Genes: Q88DE4_PSEPK and Q88DE5_PSEPK and Q88NX5_PSEPK

118. R726B7F0
   Fe(2+) [extracellular region] <=> Fe(2+) [cytoplasm]

119. R37AAF298
   methanesulfonate [periplasmic space] <=> methanesulfonate [extracellular region]
   Genes: Q88R99_PSEPK

120. R37C1553C
   (S)-lactate [periplasmic space] <=> (S)-lactate [extracellular region]

121. R38A3D694
   p-xylene [periplasmic space] <=> p-xylene [extracellular region]

122. R3AF44045
   H(+) [periplasmic space] + L-quinate [periplasmic space] <=> H(+) [cytoplasm] + L-quinate [cytoplasm]

123. R3AFE4BA
   (R)-lactate [periplasmic space] <=> (R)-lactate [extracellular region]

124. R3B1019F9
   L-tyrosine [periplasmic space] <=> L-tyrosine [extracellular region]
   Genes: Q88GT7_PSEPK

125. R3B124245
   glycolate [periplasmic space] <=> glycolate [extracellular region]

126. R3C838CA3
   vanillate [periplasmic space] <=> vanillate [extracellular region]
   Genes: A0A140FWI0_PSEPK

127. R3D32621D
   decanoate [periplasmic space] <=> decanoate [extracellular region]

128. R401F8275
   H2O [cytoplasm] + ATP [cytoplasm] + ethane-1-sulfonate [periplasmic space] => H(+) [cytoplasm] + ADP [cytoplasm] + ethane-1-sulfonate [cytoplasm] + phosphate [cytoplasm]
   Genes: (Q88R94_PSEPK and Q88R96_PSEPK and SSUB_PSEPK) or (Q88RA0_PSEPK and Q88RA2_PSEPK and TAUB_PSEPK)

129. RC003CAC0
   FMNH2 + O2 + ethane-1-sulfonate => 2 H(+) + sulfite + FMN + H2O + acetaldehyde  (cytoplasm)
   Genes: SSUD_PSEPK

130. R437FB8A1
   2-hydroxyethane-1-sulfonate [periplasmic space] <=> 2-hydroxyethane-1-sulfonate [extracellular region]
   Genes: Q88R99_PSEPK

131. R449E8A9E
   Co(2+) [periplasmic space] <=> Co(2+) [extracellular region]

132. R44BF3F2B
   N-acetylmuramoyl-L-alanyl-D-glutamyl-meso-2,6-diaminopimelyl-D-alanyl-D-alanine-diphosphoundecaprenyl-N-acetylglucosamine => H(+) + all-trans-undecaprenyl diphosphate + Peptidoglycan subunit of P.putida KT2440  (cytoplasm)

133. R83ED4949
   H2O + all-trans-undecaprenyl diphosphate => H(+) + all-trans-undecaprenyl phosphate + phosphate  (cytoplasm)
   Genes: UPPP_PSEPK

134. R4560C4CA
   dodecanoate [periplasmic space] <=> dodecanoate [extracellular region]

135. R45CCBC43
   diphosphate + ATP <=> H(+) + triphosphate + ADP  (cytoplasm)
   Genes: PPK_PSEPK

136. R45CF0804
   benzoate [periplasmic space] <=> benzoate [extracellular region]
   Genes: Q88I33_PSEPK

137. R45DF5942
   H(+) [periplasmic space] + CoA [cytoplasm] + ATP [cytoplasm] + tetradecanoate [periplasmic space] => H(+) [cytoplasm] + diphosphate [cytoplasm] + AMP [cytoplasm] + tetradecanoyl-CoA [cytoplasm]
   Genes: Q88EB6_PSEPK or Q88EB7_PSEPK or Q88KS6_PSEPK

138. R461DF51A
   ferulate [periplasmic space] <=> ferulate [cytoplasm]

139. R49DF1128
   4 H(+) [cytoplasm] + 2 ubiquinol-8 [cytoplasm] + O2 [cytoplasm] => 4 H(+) [periplasmic space] + 2 H2O [cytoplasm] + 2 ubiquinone-8 [cytoplasm]
   Genes: Q88E17_PSEPK and Q88E18_PSEPK

140. R4B41C971
   H(+) [periplasmic space] + 3,4-dihydroxybenzoate [periplasmic space] <=> H(+) [cytoplasm] + 3,4-dihydroxybenzoate [cytoplasm]
   Genes: Q88N40_PSEPK

141. R4B5CB39
   H(+) + H2O + FAD + N,N-dimethylglycine <=> sarcosine + FADH2 + formaldehyde  (cytoplasm)

142. RDE78A7A2
   O2 + 2 formaldehyde + 2 ferrocytochrome => 4 H(+) + 2 cytochrome c + 2 formate  (cytoplasm)
   Genes: Q88JH5_PSEPK

143. R4FA4E602
   p-xylene [periplasmic space] <=> p-xylene [cytoplasm]

144. R535DB6A7, EC 1.4.99.1
   H(+) + D-alanine + H2O + FAD => NH4(+) + pyruvate + FADH2  (cytoplasm)
   Genes: DADA1_PSEPK or DADA2_PSEPK

145. RC34DE13E, EC 2.6.1.85
   NH4(+) + chorismate => 4-amino-4-deoxychorismate(1-) + H2O  (cytoplasm)
   Genes: Q88KG1_PSEPK

146. RDB819F8
   NH4(+) [periplasmic space] <=> NH4(+) [cytoplasm]
   Genes: Q88CE8_PSEPK

147. R58544500, EC 1.2.4.1
   H(+) + (R)-lipoamide + pyruvate => CO2 + S(6)-acetyldihydrolipoamide  (cytoplasm)
   Genes: Q88QZ5_PSEPK

148. R8B2DDE47
   D-alanine + 6-amino-2-oxohexanoate <=> pyruvate + D-lysine  (cytoplasm)
   Genes: Q88GX7_PSEPK

149. RD6EB0372
   2-oxoglutarate + D-lysine <=> D-glutamate + 6-amino-2-oxohexanoate  (cytoplasm)
   Genes: Q88GX7_PSEPK

150. R53C600D3
   ethane-1-sulfonate [periplasmic space] <=> ethane-1-sulfonate [extracellular region]
   Genes: Q88R99_PSEPK

151. R5445174
   H(+) [periplasmic space] + 4-hydroxy 3-methoxybenzaldehyde [periplasmic space] <=> H(+) [cytoplasm] + 4-hydroxy 3-methoxybenzaldehyde [cytoplasm]
   Genes: Q88GI3_PSEPK

152. R54BA14AE
   sulfate [periplasmic space] <=> sulfate [extracellular region]

153. R54C87B6B
   H2O [cytoplasm] + ATP [cytoplasm] + choline [periplasmic space] => H(+) [cytoplasm] + ADP [cytoplasm] + phosphate [cytoplasm] + choline [cytoplasm]
   Genes: (Q88PH9_PSEPK and Q88PI0_PSEPK and Q88PI2_PSEPK) or (Q88PI0_PSEPK and Q88PI1_PSEPK and Q88PI2_PSEPK)

154. R5547336
   H(+) (MNXM01@MNXC2) <=> H(+) (MNXM1@MNXC2)  (extracellular region)
   Genes: none (spontaneous)

155. R573C9CE9
   H(+) [cytoplasm] + glycine [cytoplasm] + ADP [cytoplasm] + phosphate [cytoplasm] <=> H2O [cytoplasm] + glycine [periplasmic space] + ATP [cytoplasm]
   Genes: Q88NB2_PSEPK and Q88NB3_PSEPK and Q88NB4_PSEPK and Q88NB5_PSEPK

156. R928DFE11
   glycine [periplasmic space] <=> glycine [extracellular region]
   Genes: Q88PG7_PSEPK

157. R58BC542B, EC 3.6.3.21
   H2O [cytoplasm] + ATP [cytoplasm] + L-cysteine [periplasmic space] => H(+) [cytoplasm] + L-cysteine [cytoplasm] + ADP [cytoplasm] + phosphate [cytoplasm]
   Genes: Q88RA6_PSEPK and Q88RA7_PSEPK and Q88RA8_PSEPK

158. RD4E6B7F9, EC 6.3.2.5
   (R)-4'-phosphopantothenate + L-cysteine + CTP => H(+) + CDP + N-[(R)-4-phosphopantothenoyl]-L-cysteine + phosphate  (cytoplasm)
   Genes: Q88C96_PSEPK

159. R5AE39662
   H(+) [periplasmic space] + (S)-lactate [periplasmic space] <=> H(+) [cytoplasm] + (S)-lactate [cytoplasm]
   Genes: Q88DT4_PSEPK

160. R1DF2BA20, EC 1.1.2.3
   (S)-lactate + ubiquinone-8 => ubiquinol-8 + pyruvate  (cytoplasm)
   Genes: LLDD_PSEPK

161. R5BC679D7
   trans-caffeate [periplasmic space] <=> trans-caffeate [cytoplasm]

162. R5DE2E2F5
   tetradecanoate [periplasmic space] <=> tetradecanoate [extracellular region]

163. R5F2E15E4
   phosphate [periplasmic space] <=> phosphate [extracellular region]

164. R5FE5D134, EC 3.6.3.21
   H2O [cytoplasm] + ATP [cytoplasm] + L-glutamate [periplasmic space] => H(+) [cytoplasm] + ADP [cytoplasm] + L-glutamate [cytoplasm] + phosphate [cytoplasm]
   Genes: (Q88NB2_PSEPK and Q88NB3_PSEPK and Q88NB4_PSEPK and Q88NB5_PSEPK) or (Q88NY2_PSEPK and Q88NY3_PSEPK and Q88NY4_PSEPK and Q88NY5_PSEPK)

165. R62CE8AEC
   cis-aconitate [periplasmic space] <=> cis-aconitate [extracellular region]
   Genes: Q88MZ9_PSEPK

166. R62D2A1AD
   H2O [cytoplasm] + ATP [cytoplasm] + L-methionine [periplasmic space] => H(+) [cytoplasm] + L-methionine [cytoplasm] + ADP [cytoplasm] + phosphate [cytoplasm]
   Genes: Q88NB2_PSEPK and Q88NB3_PSEPK and Q88NB4_PSEPK and Q88NB5_PSEPK

167. R6477EBE5
   methanesulfonate [periplasmic space] + H2O [cytoplasm] + ATP [cytoplasm] => H(+) [cytoplasm] + methanesulfonate [cytoplasm] + ADP [cytoplasm] + phosphate [cytoplasm]
   Genes: (Q88R94_PSEPK and Q88R96_PSEPK and SSUB_PSEPK) or (Q88RA0_PSEPK and Q88RA2_PSEPK and TAUB_PSEPK)

168. R6579D4CA
   3-oxoadipate [periplasmic space] <=> 3-oxoadipate [extracellular region]

169. R67699060, EC 1.6.5.3
   4 H(+) [cytoplasm] + H(+) [cytoplasm] + NADH [cytoplasm] + ubiquinone-8 [cytoplasm] => 4 H(+) [periplasmic space] + ubiquinol-8 [cytoplasm] + NAD(+) [cytoplasm]
   Genes: NUOA_PSEPK and NUOB_PSEPK and NUOCD_PSEPK and NUOG_PSEPK and NUOH_PSEPK and NUOI_PSEPK and NUOK_PSEPK and Q88FG5_PSEPK and Q88FG6_PSEPK and Q88FG7_PSEPK and Q88FG9_PSEPK and Q88FH3_PSEPK and Q88FH4_PSEPK

170. R1657824E
   H2O + 3,4-dihydroxybenzaldehyde + NAD(+) => 2 H(+) + NADH + 3,4-dihydroxybenzoate  (cytoplasm)
   Genes: Q88HJ9_PSEPK

171. R36102A9A, EC 1.1.1.35
   3-hydroxy-2-methylpropanoate + NAD(+) => H(+) + NADH + (S)-methylmalonate semialdehyde  (cytoplasm)
   Genes: Q88E02_PSEPK

172. R64ACC4A3
   5-amino-1-(5-phospho-D-ribosyl)imidazole + H2O + NAD(+) => 4 H(+) + NADH + 2 formate + 4-amino-2-methyl-5-(phosphooxymethyl)pyrimidine  (cytoplasm)
   Genes: THIC_PSEPK

173. R6CA3DF3D
   1-deoxy-D-xylulose 5-phosphate + 4-(phosphonooxy)-L-threonine + NAD(+) => H(+) + NADH + CO2 + 2 H2O + pyridoxine 5'-phosphate(2-) + phosphate  (cytoplasm)
   Genes: PDXA_PSEPK and PDXJ_PSEPK

174. R78B47985, EC 1.18.1.1, 1.18.1.4
   NADH + Oxidized rubredoxin <=> H(+) + Reduced rubredoxin + NAD(+)  (cytoplasm)
   Genes: Q88C69_PSEPK

175. R9359ED54
   NAD(+) + (E)-coniferol => H(+) + NADH + (E)-coniferyl aldehyde  (cytoplasm)

176. R68A0A331
   hexadecanoate [periplasmic space] <=> hexadecanoate [extracellular region]

177. R6BDDA5EE, EC 3.6.3.24
   H2O [cytoplasm] + ATP [cytoplasm] + Ni(2+) [periplasmic space] => H(+) [cytoplasm] + Ni(2+) [cytoplasm] + ADP [cytoplasm] + phosphate [cytoplasm]
   Genes: NIKD_PSEPK and NIKE_PSEPK and Q88HL2_PSEPK and Q88HL3_PSEPK and Q88HL4_PSEPK

178. R6C10CF49, EC 3.6.3.17
   H2O [cytoplasm] + ATP [cytoplasm] + D-glucose [periplasmic space] => H(+) [cytoplasm] + D-glucose [cytoplasm] + ADP [cytoplasm] + phosphate [cytoplasm]
   Genes: Q88P35_PSEPK and Q88P36_PSEPK and Q88P37_PSEPK and Q88P38_PSEPK

179. R6C1C9B5B
   D-ribose [periplasmic space] <=> D-ribose [extracellular region]

180. R6DE9F04B
   toluene [periplasmic space] <=> toluene [cytoplasm]

181. R717A15F7, EC 3.6.3.27
   H2O [cytoplasm] + ATP [cytoplasm] + phosphate [periplasmic space] => H(+) [cytoplasm] + ADP [cytoplasm] + 2 phosphate [cytoplasm]
   Genes: (PSTB1_PSEPK and Q88JJ1_PSEPK and Q88JJ2_PSEPK and Q88JJ3_PSEPK) or (PSTB2_PSEPK and Q88C54_PSEPK and Q88C55_PSEPK and Q88C56_PSEPK)

182. R72C1B62D, EC 2.3.1.86
   trans-Hex-2-enoyl-[acp] + NADPH => NADP(+) + Hexanoyl-ACP (n-C6:0ACP)  (cytoplasm)

183. RC9ADC51E, EC 2.3.1.86
   2 H(+) + carboxyacetyl-[acyl-carrier protein] + Hexanoyl-ACP (n-C6:0ACP) => CO2 + 3-Oxooctanoyl-[acp] + holo-[acyl-carrier protein]  (cytoplasm)
   Genes: Q88FC3_PSEPK or Q88LL4_PSEPK

184. R72FDCCE
   7,8-dihydroneopterin => 2 Amino 4 hydroxy 6 hydroxymethyl 7 8 dihydropteridine + glycolaldehyde  (cytoplasm)
   Genes: Q88QU4_PSEPK

185. R815E23BD
   2 Amino 4 hydroxy 6 hydroxymethyl 7 8 dihydropteridine + 4-aminobenzoate => H2O + 7,8-dihydropteroate  (cytoplasm)
   Genes: Q88DV2_PSEPK

186. R84EDD8C2
   2 Amino 4 hydroxy 6 hydroxymethyl 7 8 dihydropteridine + ATP => AMP + 2-Amino-4-hydroxy-6-hydroxymethyl-7-8-dihydropteridinediphosphate  (cytoplasm)
   Genes: Q88DX0_PSEPK

187. R74921EF4
   acetate [periplasmic space] <=> acetate [extracellular region]

188. R768D451D
   NADH + 2 cob(II)yrinate a,c diamide => H(+) + NAD(+) + 2 cob(I)yrinate a,c diamide  (cytoplasm)
   Genes: Q88MA0_PSEPK

189. RC79CAFBC, EC 2.5.1.17
   6 H(+) + ATP + cob(I)yrinate a,c diamide => triphosphate + Adenosyl cobyrinate diamide  (cytoplasm)
   Genes: Q88MA2_PSEPK

190. R77520059
   choline sulfate [periplasmic space] + H2O [cytoplasm] + ATP [cytoplasm] => H(+) [cytoplasm] + choline sulfate [cytoplasm] + ADP [cytoplasm] + phosphate [cytoplasm]
   Genes: (Q88PH9_PSEPK and Q88PI0_PSEPK and Q88PI2_PSEPK) or (Q88PI0_PSEPK and Q88PI1_PSEPK and Q88PI2_PSEPK) or (Q88RQ3_PSEPK and Q88RQ4_PSEPK)